Oxidative phosphorylation in Saccharomyces cerevisiae S288C
Subsystem of The Consensus Genome-Scale Metabolic Model of Yeast (hongzhonglu/digital_cell_course), a genome-scale metabolic model of Saccharomyces cerevisiae S288C. It holds 12 reactions and 55 genes.

reaction | equation | compartment | EC | gene rule | PMID
ATP synthase | ADP [mitochondrion] + 3 H+ [cytoplasm] + phosphate [mitochondrion] → ATP [mitochondrion] + 2 H+ [mitochondrion] + H2O [mitochondrion] | several | 3.6.3.14 | ATP8 and ATP6 and OLI1 and ATP1 and ATP3 and ATP16 and ATP5 and ATP17 and ATP2 and ATP7 and ATP14 and ATP18 and ATP4 and ATP15 and TIM11 and ATP20 and ATP19 | 6223276, 10576729
inorganic diphosphatase | diphosphate + H2O → H+ + 2 phosphate | cytoplasm | 3.6.1.1 | IPP1 | 8224193
inorganic diphosphatase | diphosphate + H2O → H+ + 2 phosphate | mitochondrion | 3.6.1.1 | PPA2 | 1648084
NADH dehydrogenase, cytosolic/mitochondrial | H+ [cytoplasm] + NADH [cytoplasm] + ubiquinone-6 [mitochondrion] → NAD [cytoplasm] + ubiquinol-6 [mitochondrion] | several | 1.6.5.9 | NDE2 or NDE1 | 9733747
NADH:ubiquinone oxidoreductase | H+ + NADH + ubiquinone-6 → NAD + ubiquinol-6 | mitochondrion | 1.6.5.9 | NDI1 | -
polyphosphate polymerase, c | 2 ATP [cytoplasm] + H2O [cytoplasm] → 2 ADP [cytoplasm] + H+ [cytoplasm] + polyphosphate [vacuole] | several | 2.7.4.1 | VTC4 | -
polyphosphate phosphohydrolase, v | H2O + polyphosphate ⇌ H+ + 2 phosphate | vacuole | 3.6.1.10, 3.6.1.11 | PPX1 or PPN1 | -
polyphosphate phosphohydrolase, m | H2O + polyphosphate ⇌ H+ + 2 phosphate | mitochondrion | 3.6.1.10, 3.6.1.11 | PPX1 or PPN1 | -
polyphosphate phosphohydrolase, n | H2O + polyphosphate ⇌ H+ + 2 phosphate | nucleus | 3.6.1.10, 3.6.1.11 | PPX1 or PPN1 | -
ferrocytochrome-c:oxygen oxidoreductase | ferrocytochrome c [mitochondrion] + 1.266 H+ [mitochondrion] + 0.25 oxygen [mitochondrion] → ferricytochrome c [mitochondrion] + 0.633 H+ [cytoplasm] + 0.5 H2O [mitochondrion] | several | 1.9.3.1 | (COX1 and COX2 and COX3 and COX9 and CYC7 and COX4 and COX13 and COX6 and COX5B and COX12 and COX8 and COX7) or (COX1 and COX2 and COX3 and COX9 and CYC7 and COX4 and COX13 and COX6 and COX12 and COX8 and COX7 and COX5A) or (COX1 and COX2 and COX3 and COX9 and COX4 and COX13 and COX6 and COX5B and CYC1 and COX12 and COX8 and COX7) or (COX1 and COX2 and COX3 and COX9 and COX4 and COX13 and COX6 and CYC1 and COX12 and COX8 and COX7 and COX5A) or (COX1 and COX2 and COX3 and COX9 and COX23 and COX20 and COX18 and COX16 and COX11 and COX19) | 21964735
ubiquinol:ferricytochrome c reductase | 2 ferricytochrome c [mitochondrion] + 1.266 H+ [mitochondrion] + ubiquinol-6 [mitochondrion] → 2 ferrocytochrome c [mitochondrion] + 2.532 H+ [cytoplasm] + ubiquinone-6 [mitochondrion] | several | 1.10.2.2 | (COB and COR1 and QCR7 and RIP1 and CYC7 and QCR6 and QCR9 and QCR10 and QCR8 and CYT1 and QCR2) or (COB and COR1 and QCR7 and RIP1 and QCR6 and QCR9 and QCR10 and QCR8 and CYC1 and CYT1 and QCR2) | -
thiosulfate:ferricytochrome-c oxidoreductase | 2 ferricytochrome c [mitochondrion] + 2 thiosulfate [cytoplasm] ⇌ 2 ferrocytochrome c [mitochondrion] + tetrathionate [cytoplasm] | several | 1.8.2.2 | - | -